Unassigned in Blautia torques ERR1022479
Subsystem of AGORA2 Blautia torques ERR1022479, a genome-scale metabolic model of Blautia torques ERR1022479, version 2.01. It holds 4 reactions and 10 genes.

1. Oxaloacetate Decarboxylase (OAADC), EC 1.1.1.38, 1.1.1.40, 4.1.1.-, 4.1.1.3
   proton + Oxaloacetate => Carbon dioxide + Pyruvate  (cytosol)
   Genes: (ERR1022479.contigs.RAST.CDS.1579 or ERR1022479.contigs.RAST.CDS.2698) or ERR1022479.contigs.RAST.CDS.1577 or (ERR1022479.contigs.RAST.CDS.2699 or ERR1022479.contigs.RAST.CDS.1578)

2. ATP:(R)-Glycerate 3-Phosphotransferase Ec:2.7.1.31 (r0339)
   ATP + D-glycerate => 3-Phospho-D-glycerate + ADP + proton  (cytosol)
   Genes: ERR1022479.contigs.RAST.CDS.2561 or ERR1022479.contigs.RAST.CDS.2373 or ERR1022479.contigs.RAST.CDS.2844

3. Isocitrate:NADP+ Oxidoreductase (Decarboxylating) Ec:1.1.1.42 (r0422)
   Isocitrate + Nicotinamide adenine dinucleotide phosphate <=> oxalatosuccinate(3-) + proton + Nicotinamide adenine dinucleotide phosphate - reduced  (cytosol)
   Genes: ERR1022479.contigs.RAST.CDS.1542 or ERR1022479.contigs.RAST.CDS.2703

4. Oxalosuccinate:NADP+ Oxidoreductase (Decarboxylating) Ec:1.1.1.42 (r0082)
   oxalatosuccinate(3-) + proton => 2-Oxoglutarate + Carbon dioxide  (cytosol)
   Genes: ERR1022479.contigs.RAST.CDS.1542 or ERR1022479.contigs.RAST.CDS.2703